Pyrimidine metabolism in Klebsiella oxytoca (metagenomic species pangenome msp_0140)
Subsystem of Gut microbiome atlas model msp_0140, a genome-scale metabolic model of Klebsiella oxytoca (metagenomic species pangenome msp_0140). It holds 49 reactions.
The model file names no subsystems; reactions are grouped by the subsystem or pathway that their identifiers have in BiGG, VMH, KEGG or MetaCyc, so a group may be only a fragment of its pathway.

1. UDPglucose pyrophosphohydrolase (rxn00212), EC 3.6.1.8, 3.6.1.9, 3.6.1.45
   H2O + UDP-glucose → Glucose-1-phosphate + UMP  (cytosol)

2. ATP:nucleoside-phosphate phosphotransferase (rxn00119), EC 2.7.4.4, 2.7.4.14, 2.7.4.22, 2.7.4.-
   ATP + UMP ⇌ ADP + UDP  (cytosol)

3. Uridine 5'-monophosphate phosphohydrolase (rxn00708), EC 3.1.3.5, 3.1.3.5
   H2O + UMP → Phosphate + H+ + Uridine  (cytosol)

4. ATP:uridine 5'-phosphotransferase (rxn00709), EC 2.7.1.48
   ATP + Uridine → ADP + UMP  (cytosol)

5. Orotidine-5'-phosphate carboxy-lyase (rxn00710), EC 4.1.1.23
   H+ + Orotidylic acid ⇌ CO2 + UMP  (cytosol)

6. UTP:uridine 5'-phosphotransferase (rxn00712), EC 2.7.1.48
   UTP + Uridine → UDP + UMP  (cytosol)

7. GTP:uridine 5'-phosphotransferase (rxn00713), EC 2.7.1.48
   GTP + Uridine → GDP + UMP  (cytosol)

8. ITP:uridine 5'-phosphotransferase (rxn00715), EC 2.7.1.48
   ITP + Uridine → IDP + UMP  (cytosol)

9. Uridine:orthophosphate ribosyltransferase (rxn01366), EC 2.4.2.2, 2.4.2.3
   Phosphate + H+ + Uridine ⇌ Uracil + Ribose 1-phosphate  (cytosol)

10. UMP:pyrophosphate phosphoribosyltransferase (rxn00711), EC 2.4.2.9
   Uracil + PRPP → PPi + UMP  (cytosol)

11. deoxyuridine:orthophosphate 2-deoxy-D-ribosyltransferase (rxn01799), EC 2.4.2.1, 2.4.2.4, 2.4.2.23, 2.4.2.2
   Phosphate + H+ + Deoxyuridine ⇌ Uracil + deoxyribose-1-phosphate  (cytosol)

12. dGTP:uridine 5'-phosphotransferase (rxn01370), EC 2.7.1.48
   dGTP + Uridine → UMP + dGDP  (cytosol)

13. dUTP:uridine 5'-phosphotransferase (rxn01679), EC 2.7.1.48
   Uridine + dUTP → UMP + dUDP  (cytosol)

14. ATP:dTMP phosphotransferase (rxn01517), EC 2.7.4.4, 2.7.4.9
   ATP + dUMP ⇌ ADP + dUDP  (cytosol)

15. Cytidine-5'-monophosphate phosphoribo(deoxyribo)hydrolase (rxn00362), EC 3.2.2.10
   H2O + CMP ⇌ ribose-5-phosphate + Cytosine  (cytosol)

16. Cytidine-5'-monophosphate phosphohydrolase (rxn00363), EC 3.1.3.5, 3.1.3.5
   H2O + CMP → Phosphate + H+ + Cytidine  (cytosol)

17. ATP:cytidine 5'-phosphotransferase (rxn00365), EC 2.7.1.48
   ATP + Cytidine → ADP + CMP  (cytosol)

18. UTP:cytidine 5'-phosphotransferase (rxn00368), EC 2.7.1.48
   UTP + Cytidine → UDP + CMP  (cytosol)

19. GTP:cytidine 5'-phosphotransferase (rxn00369), EC 2.7.1.48
   GTP + Cytidine → GDP + CMP  (cytosol)

20. ITP:cytidine 5'-phosphotransferase (rxn00707), EC 2.7.1.48
   ITP + Cytidine → CMP + IDP  (cytosol)

21. Cytidine aminohydrolase (rxn01368), EC 3.5.4.5
   H2O + H+ + Cytidine → NH3 + Uridine  (cytosol)

22. dGTP:cytidine 5'-phosphotransferase (rxn01510), EC 2.7.1.48
   dGTP + Cytidine → CMP + dGDP  (cytosol)

23. dUTP:cytidine 5'-phosphotransferase (rxn01706), EC 2.7.1.48
   dUTP + Cytidine → CMP + dUDP  (cytosol)

24. ATP:CMP phosphotransferase (rxn00364), EC 2.7.4.14
   ATP + CMP ⇌ ADP + CDP  (cytosol)

25. UTP:ammonia ligase(ADP-forming) (rxn00410), EC 6.3.4.2
   ATP + NH3 + UTP ⇌ ADP + Phosphate + CTP + 2 H+  (cytosol)

26. CTP pyrophosphohydrolase (rxn00367), EC 3.6.1.8
   H2O + CTP → PPi + CMP  (cytosol)

27. UTP:ammonia ligase(ADP-forming) (rxn00412), EC 6.3.4.2
   H2O + ATP + L-Glutamine + UTP → ADP + Phosphate + L-Glutamate + CTP + 2 H+  (cytosol)

28. Carbon-dioxide:L-glutamine amido-ligase (ADP-forming, (rxn00414), EC 6.3.5.5
   H2O + 2 ATP + L-Glutamine + H2CO3 → 2 ADP + Phosphate + L-Glutamate + H+ + Carbamoylphosphate  (cytosol)

29. Carbamoyl-phosphate:L-aspartate carbamoyltransferase (rxn01018), EC 2.1.3.2
   L-Aspartate + Carbamoylphosphate → Phosphate + 2 H+ + N-Carbamoyl-L-aspartate  (cytosol)

30. (S)-Dihydroorotate amidohydrolase (rxn01465), EC 3.5.2.3
   H2O + S-Dihydroorotate ⇌ H+ + N-Carbamoyl-L-aspartate  (cytosol)

31. Uridine triphosphate pyrophosphohydrolase (rxn00463), EC 3.6.1.8, 3.6.1.19
   H2O + UTP → PPi + UMP  (cytosol)

32. N-Carbamoyl-beta-alanine amidohydrolase (rxn00654), EC 3.5.1.6
   H2O + 2 H+ + 3-Ureidopropanoate → CO2 + NH3 + beta-Alanine  (cytosol)

33. ATP:dTMP phosphotransferase (rxn01513), EC 2.7.4.12, 2.7.4.9
   ATP + dTMP ⇌ ADP + dTDP  (cytosol)

34. Deoxycytidine aminohydrolase (rxn01800), EC 3.5.4.14, 3.5.4.5
   H2O + H+ + Deoxycytidine → NH3 + Deoxyuridine  (cytosol)

35. ATP:deoxyuridine 5'-phosphotransferase (rxn01518), EC 2.7.1.21
   ATP + Deoxyuridine → ADP + dUMP  (cytosol)

36. 5'-nucleotidase (dUMP) (rxn01521), EC 3.1.3.5, 3.1.3.5
   H2O + dUMP → Phosphate + H+ + Deoxyuridine  (cytosol)

37. ATP:pseudouridine 5'-phosphotransferase (rxn02375), EC 2.7.1.83
   ATP + Pseudouridine → ADP + Pseudouridine 5'-phosphate  (cytosol)

38. 2',3'-Cyclic UMP 3'-nucleotidohydrolase (rxn02522), EC 3.1.4.16
   H2O + 2',3'-Cyclic UMP → 3'-UMP  (cytosol)

39. Uridine 3'-monophosphate phosphohydrolase (rxn01367), EC 3.1.3.6
   H2O + 3'-UMP → Phosphate + H+ + Uridine  (cytosol)

40. 2',3'-Cyclic CMP 3'-nucleotidohydrolase (rxn02762), EC 3.1.4.16
   H2O + 2',3'-Cyclic CMP → 3'-CMP  (cytosol)

41. Cytidine 3'-phosphate phosphohydrolase (rxn01704), EC 3.1.3.6
   H2O + 3'-CMP → Phosphate + H+ + Cytidine  (cytosol)

42. 3-Ureidoisobutyrate amidohydrolase (rxn03188), EC 3.5.1.6
   H2O + 2 H+ + 3-Ureidoisobutyrate → CO2 + NH3 + 3-Aminoisobutanoate  (cytosol)

43. Ribonucleotide reductase: UTP (rxn05236), EC 1.17.4.2
   UTP + trdrd → H2O + dUTP + trdox  (cytosol)

44. dUTP nucleotidohydrolase (rxn01519), EC 3.6.1.19, 3.6.1.23
   H2O + dUTP → PPi + dUMP  (cytosol)

45. TRDR (rxn05289), EC 1.6.4.5, 1.8.1.9
   NADP + trdrd → NADPH + H+ + trdox  (cytosol)

46. 2'-Deoxyuridine 5'-diphosphate:oxidized-thioredoxin (rxn06075), EC 1.17.4.1
   UDP + trdrd → H2O + dUDP + trdox  (cytosol)

47. (S)-Dihydroorotate:oxygen oxidoreductase (rxn01360), EC 1.3.3.1, 1.3.99.11
   O2 + S-Dihydroorotate → H2O2 + Orotate  (cytosol)

48. (S)-Dihydroorotate:(acceptor) oxidoreductase (rxn01361), EC 1.3.1.14, 1.3.99.11, 1.3.3.2
   NADH + H+ + Orotate → NAD + S-Dihydroorotate  (cytosol)

49. Orotidine-5'-phosphate:pyrophosphate phosphoribosyltransferase (rxn01362), EC 2.4.2.10
   PRPP + Orotate → PPi + Orotidylic acid  (cytosol)